One subsystem of Streptomyces coelicolor A3(2) (jmcamza/biotech-strains-gems), a genome-scale metabolic model of Streptomyces coelicolor: 4 reactions and 6 genes.
The model file names no subsystems; reactions are grouped by the subsystem or pathway that their identifiers have in BiGG, VMH, KEGG or MetaCyc, so a group may be only a fragment of its pathway.

reaction | equation | compartment | EC | gene rule | PMID
D Fructose 1 phosphate D glyceraldehyde 3 phosphate lyase | D-Fructose 1-phosphate <-> Dihydroxyacetone phosphate + D-Glyceraldehyde | cytosol | 4.1.2.13 | NP_629975.1 | -
Mannose 1 phosphate guanylyltransferase | GTP + H+ + D-Mannose 1-phosphate -> GDP-D-mannose + Diphosphate | cytosol | 2.7.7.13 | NP_625671.1 or NP_627261.1 or NP_628412.1 | -
L-rhamnose transport via proton symport | H+ [extracellular space] + L-Rhamnose [extracellular space] -> H+ [cytosol] + L-Rhamnose [cytosol] | several | - | - | -
D sorbitol dehydrogenase  D fructose producing | NAD+ + D-Sorbitol -> D-Fructose + H+ + NADH | cytosol | 1.1.1.15 | NP_626167.1 or NP_626648.1 | -

Genes: NP_629975.1, NP_625671.1, NP_627261.1, NP_628412.1, NP_626167.1, NP_626648.1

Subsystem: Fructose and mannose metabolism